One subsystem of AGORA2 Klebsiella pneumoniae subsp pneumoniae KPNIH14, a genome-scale metabolic model of Klebsiella pneumoniae subsp pneumoniae KPNIH14, version 2.01: 3 reactions and 11 genes.
Reactions are grouped by the subsystem they have in other AGORA2 strains.

reaction | equation | compartment | EC | gene rule | PMID
geranyl-diphosphate diphosphate-lyase [(3R)-linalool-forming] | Geranyl diphosphate + H2O <-> (3R)-Linalool + Diphosphate | cytoplasm | - | KPNIH14_RS07535 or WP_002898432.1 | -
geranial:NAD+ oxidoreductase | H2O + NAD+ + trans-Citral <-> Geranic acid + 2 H+ + NADH | cytoplasm | - | KPNIH14_RS16670 or KPNIH14_RS10370 or WP_002913227.1 or WP_002920570.1 or WP_002905425.1 | -
3-hydroxy-5-methylhex-4-enoyl-CoA:NAD+ oxidoreductase | 3-Hydroxy-5-methylhex-4-enoyl-CoA + NAD+ <-> 5-Methyl-3-oxo-4-hexenoyl-CoA + H+ + NADH | cytoplasm | - | KPNIH14_RS06625 or KPNIH14_RS17555 or WP_071526697.1 or KPNIH14_RS23870 | -

Subsystem: Geraniol degradation